Tyrosine Biosynthesis (PW327562)

Organism: Aeromonas caviae Ae398
Category: Metabolic
Propagated by homology from PW000806

Summary
Tyrosine is one of the amino acid used in protein synthesis. The tyrosine biosynthesis pathways is connected with the chorismate biosynthesis pathway. Chorismate biosynthesis produce the chorismate, which can further be converted to prephenate by T-protein. Combined with cofactor, NAD, prephenate has been further converted to 4-Hydroxyphenylpyruvic acid by T-protein with generated NADH and carbon dioxide. Tyrosine aminotransferase catalyzes 4-Hydroxyphenylpyruvic acid to tyrosine, and also converts glutamic acid to oxoglutaric acid. Tyrosine will be further catalyzed into various molecules such as 2-iminoacetate, p-Cresol, 5'Deoxyadenosine and L-Methionine; or it will be exported from cell via the lysine exporter.